ecModel (SysBioChalmers/EnzymeConstrained_humanModels): Nicotinate and nicotinamide metabolism
Organism: Homo sapiens
123 reactions and 49 genes.

1. (arm)
   isocitrate + NADP+ => pmet_HMR_0712  (peroxisome)
   Genes: IDH1 or IDH2

2. (No1)
   4.7646e-06 prot_O75874 [extracellular] + pmet_HMR_0712 [peroxisome] => AKG [peroxisome] + CO2 [peroxisome] + NADPH [peroxisome]
   Genes: IDH1

3. (No2)
   4.7646e-06 prot_P48735 [extracellular] + pmet_HMR_0712 [peroxisome] => AKG [peroxisome] + CO2 [peroxisome] + NADPH [peroxisome]
   Genes: IDH2

4. (No1)
   3-hydroxyanthranilate [cytosol] + O2 [cytosol] + 1.1111e-05 prot_P46952 [extracellular] => 2-amino-3-carboxymuconate semialdehyde [cytosol] + H+ [cytosol]
   Genes: HAAO

5. (No1)
   H2O [cytosol] + NAD+ [cytosol] + 1.6633 prot_Q9BQG2 [extracellular] => AMP [cytosol] + 2 H+ [cytosol] + nicotinamide D-ribonucleotide [cytosol]
   Genes: NUDT12

6. HMR_4259, EC 3.5.1.42
   H2O + nicotinamide D-ribonucleotide => H+ + NH3 + nicotinate ribonucleotide  (cytosol)

7. (arm)
   H2O + nicotinate ribonucleotide => pmet_HMR_4252  (cytosol)
   Genes: ACP3 or NT5C2 or NT5C1A or NT5C3A or NT5C or NT5E or NT5C3B or RBAK or NT5C1B or NT5M or NT5C1B-RDH14

8. (No1)
   9.6117e-07 prot_P15309 [extracellular] + pmet_HMR_4252 [cytosol] => nicotinate D-ribonucleoside [cytosol] + Pi [cytosol]
   Genes: ACP3

9. (arm)
   ATP + nicotinate D-ribonucleoside => pmet_HMR_4253  (cytosol)
   Genes: NMRK2 or NMRK1

10. (No1)
   pmet_HMR_4253 [cytosol] + 0.0001634 prot_Q9NPI5 [extracellular] => ADP [cytosol] + H+ [cytosol] + nicotinate ribonucleotide [cytosol]
   Genes: NMRK2

11. (arm)
   ATP + H+ + nicotinate ribonucleotide => pmet_HMR_4257  (cytosol)
   Genes: NMNAT2 or NMNAT3 or NMNAT1

12. (No1)
   pmet_HMR_4257 [cytosol] + 5.1536e-06 prot_Q9BZQ4 [extracellular] => deamido-NAD [cytosol] + PPi [cytosol]
   Genes: NMNAT2

13. (arm)
   deamido-NAD + H2O => pmet_HMR_4255  (cytosol)
   Genes: NUDT12 or ENPP3 or ENPP1

14. (No1)
   pmet_HMR_4255 [cytosol] + 0.23742 prot_Q9BQG2 [extracellular] => AMP [cytosol] + 2 H+ [cytosol] + nicotinate ribonucleotide [cytosol]
   Genes: NUDT12

15. (reversible) (No1)
   nicotinate ribonucleotide [cytosol] + PPi [cytosol] + 0.0007716 prot_Q6XQN6 [extracellular] => H+ [cytosol] + nicotinate [cytosol] + PRPP [cytosol]
   Genes: NAPRT

16. (No1)
   H+ [cytosol] + nicotinate [cytosol] + PRPP [cytosol] + 0.0011111 prot_Q6XQN6 [extracellular] => nicotinate ribonucleotide [cytosol] + PPi [cytosol]
   Genes: NAPRT

17. (No1)
   2 H+ [cytosol] + PRPP [cytosol] + quinolinate [cytosol] + 0.0010893 prot_Q15274 [extracellular] => CO2 [cytosol] + nicotinate ribonucleotide [cytosol] + PPi [cytosol]
   Genes: QPRT

18. (reversible) (No1)
   H+ [cytosol] + nicotinamide [cytosol] + PRPP [cytosol] + 0.036216 prot_P43490 [extracellular] => nicotinamide D-ribonucleotide [cytosol] + PPi [cytosol]
   Genes: NAMPT

19. (No1)
   nicotinamide D-ribonucleotide [cytosol] + PPi [cytosol] + 0.0064152 prot_P43490 [extracellular] => H+ [cytosol] + nicotinamide [cytosol] + PRPP [cytosol]
   Genes: NAMPT

20. (No1)
   nicotinamide [cytosol] + SAM [cytosol] + 0.00027233 prot_P40261 [extracellular] => 1-methylnicotinamide [cytosol] + SAH [cytosol]
   Genes: NNMT

21. (No1)
   1-methylnicotinamide [cytosol] + H2O [cytosol] + O2 [cytosol] + 9.2593e-06 prot_Q06278 [extracellular] => H+ [cytosol] + H2O2 [cytosol] + N1-methyl-4-pyridone-5-carboxamide [cytosol]
   Genes: AOX1

22. (No1)
   1-methylnicotinamide [cytosol] + H2O [cytosol] + O2 [cytosol] + 9.2593e-06 prot_Q06278 [extracellular] => H+ [cytosol] + H2O2 [cytosol] + N1-methyl-2-pyridone-5-carboxamide [cytosol]
   Genes: AOX1

23. (No1)
   H+ [cytosol] + nicotinamide [cytosol] + ribose-1-phosphate [cytosol] + 2.5253e-06 prot_P00491 [extracellular] => nicotinamide ribonucleoside [cytosol] + Pi [cytosol]
   Genes: PNP

24. (arm)
   ATP + nicotinamide ribonucleoside => pmet_HMR_4265  (cytosol)
   Genes: NMRK2 or NMRK1

25. (No1)
   0.0001634 prot_Q9NPI5 [extracellular] + pmet_HMR_4265 [cytosol] => ADP [cytosol] + H+ [cytosol] + nicotinamide D-ribonucleotide [cytosol]
   Genes: NMRK2

26. (arm)
   H2O + nicotinamide D-ribonucleotide => pmet_HMR_4264  (cytosol)
   Genes: ACP3 or NT5C2 or NT5C1A or NT5C3A or NT5C or NT5E or NT5C3B or NT5C1B or NT5M or NT5C1B-RDH14

27. (No1)
   9.6117e-07 prot_P15309 [extracellular] + pmet_HMR_4264 [cytosol] => nicotinamide ribonucleoside [cytosol] + Pi [cytosol]
   Genes: ACP3

28. (reversible) (No1)
   nicotinamide ribonucleoside [cytosol] + Pi [cytosol] + 2.5253e-06 prot_P00491 [extracellular] => H+ [cytosol] + nicotinamide [cytosol] + ribose-1-phosphate [cytosol]
   Genes: PNP

29. (No2)
   9.6117e-07 prot_P49902 [extracellular] + pmet_HMR_4264 [cytosol] => nicotinamide ribonucleoside [cytosol] + Pi [cytosol]
   Genes: NT5C2

30. (No3)
   9.6117e-07 prot_Q9BXI3 [extracellular] + pmet_HMR_4264 [cytosol] => nicotinamide ribonucleoside [cytosol] + Pi [cytosol]
   Genes: NT5C1A

31. (No4)
   9.6117e-07 prot_Q9H0P0 [extracellular] + pmet_HMR_4264 [cytosol] => nicotinamide ribonucleoside [cytosol] + Pi [cytosol]
   Genes: NT5C3A

32. (No5)
   2.8607e-07 prot_Q8TCD5 [extracellular] + pmet_HMR_4264 [cytosol] => nicotinamide ribonucleoside [cytosol] + Pi [cytosol]
   Genes: NT5C

33. (No6)
   9.6117e-07 prot_P21589 [extracellular] + pmet_HMR_4264 [cytosol] => nicotinamide ribonucleoside [cytosol] + Pi [cytosol]
   Genes: NT5E

34. (No7)
   9.6117e-07 prot_Q969T7 [extracellular] + pmet_HMR_4264 [cytosol] => nicotinamide ribonucleoside [cytosol] + Pi [cytosol]
   Genes: NT5C3B

35. (No8)
   9.6117e-07 prot_Q96P26 [extracellular] + pmet_HMR_4264 [cytosol] => nicotinamide ribonucleoside [cytosol] + Pi [cytosol]
   Genes: NT5C1B

36. (No9)
   2.8607e-07 prot_Q9NPB1 [extracellular] + pmet_HMR_4264 [cytosol] => nicotinamide ribonucleoside [cytosol] + Pi [cytosol]
   Genes: NT5M

37. Nicotinamide-Nucleotide Adenylyltransferase (arm)
   ATP + H+ + nicotinamide D-ribonucleotide => pmet_NMNATr  (cytosol)
   Genes: NMNAT2 or NMNAT3

38. Nicotinamide-Nucleotide Adenylyltransferase (No1)
   5.1536e-06 prot_Q9BZQ4 [extracellular] + pmet_NMNATr [cytosol] => NAD+ [cytosol] + PPi [cytosol]
   Genes: NMNAT2

39. Nicotinamide-Nucleotide Adenylyltransferase (No2)
   5.1536e-06 prot_Q96T66 [extracellular] + pmet_NMNATr [cytosol] => NAD+ [cytosol] + PPi [cytosol]
   Genes: NMNAT3

40. (No2)
   0.0001634 prot_Q9NWW6 [extracellular] + pmet_HMR_4265 [cytosol] => ADP [cytosol] + H+ [cytosol] + nicotinamide D-ribonucleotide [cytosol]
   Genes: NMRK1

41. (No2)
   4.2735e-07 prot_O14638 [extracellular] + pmet_HMR_4255 [cytosol] => AMP [cytosol] + 2 H+ [cytosol] + nicotinate ribonucleotide [cytosol]
   Genes: ENPP3

42. (No3)
   4.2735e-07 prot_P22413 [extracellular] + pmet_HMR_4255 [cytosol] => AMP [cytosol] + 2 H+ [cytosol] + nicotinate ribonucleotide [cytosol]
   Genes: ENPP1

43. (No1)
   ATP [cytosol] + deamido-NAD [cytosol] + glutamine [cytosol] + H2O [cytosol] + 9.5785e-05 prot_Q6IA69 [extracellular] => AMP [cytosol] + glutamate [cytosol] + H+ [cytosol] + NAD+ [cytosol] + PPi [cytosol]
   Genes: NADSYN1

44. (No1)
   ATP [cytosol] + deamido-NAD [cytosol] + NH3 [cytosol] + 9.5785e-05 prot_Q6IA69 [extracellular] => AMP [cytosol] + NAD+ [cytosol] + PPi [cytosol]
   Genes: NADSYN1

45. (reversible) (arm)
   deamido-NAD + PPi => pmet_HMR_4257_REV  (cytosol)
   Genes: NMNAT2 or NMNAT3 or NMNAT1

46. (reversible) (No1)
   5.1536e-06 prot_Q9BZQ4 [extracellular] + pmet_HMR_4257_REV [cytosol] => ATP [cytosol] + H+ [cytosol] + nicotinate ribonucleotide [cytosol]
   Genes: NMNAT2

47. (reversible) (No2)
   5.1536e-06 prot_Q96T66 [extracellular] + pmet_HMR_4257_REV [cytosol] => ATP [cytosol] + H+ [cytosol] + nicotinate ribonucleotide [cytosol]
   Genes: NMNAT3

48. (reversible) (No3)
   5.1536e-06 prot_Q9HAN9 [extracellular] + pmet_HMR_4257_REV [cytosol] => ATP [cytosol] + H+ [cytosol] + nicotinate ribonucleotide [cytosol]
   Genes: NMNAT1

49. (No2)
   pmet_HMR_4257 [cytosol] + 5.1536e-06 prot_Q96T66 [extracellular] => deamido-NAD [cytosol] + PPi [cytosol]
   Genes: NMNAT3

50. (No3)
   pmet_HMR_4257 [cytosol] + 5.1536e-06 prot_Q9HAN9 [extracellular] => deamido-NAD [cytosol] + PPi [cytosol]
   Genes: NMNAT1

51. (No2)
   pmet_HMR_4253 [cytosol] + 0.0001634 prot_Q9NWW6 [extracellular] => ADP [cytosol] + H+ [cytosol] + nicotinate ribonucleotide [cytosol]
   Genes: NMRK1

52. (No1)
   nicotinate D-ribonucleoside [cytosol] + Pi [cytosol] + 2.5253e-06 prot_P00491 [extracellular] => H+ [cytosol] + nicotinate [cytosol] + ribose-1-phosphate [cytosol]
   Genes: PNP

53. (No2)
   9.6117e-07 prot_P49902 [extracellular] + pmet_HMR_4252 [cytosol] => nicotinate D-ribonucleoside [cytosol] + Pi [cytosol]
   Genes: NT5C2

54. (No3)
   9.6117e-07 prot_Q9BXI3 [extracellular] + pmet_HMR_4252 [cytosol] => nicotinate D-ribonucleoside [cytosol] + Pi [cytosol]
   Genes: NT5C1A

55. (No4)
   9.6117e-07 prot_Q9H0P0 [extracellular] + pmet_HMR_4252 [cytosol] => nicotinate D-ribonucleoside [cytosol] + Pi [cytosol]
   Genes: NT5C3A

56. (No5)
   2.8607e-07 prot_Q8TCD5 [extracellular] + pmet_HMR_4252 [cytosol] => nicotinate D-ribonucleoside [cytosol] + Pi [cytosol]
   Genes: NT5C

57. (No6)
   9.6117e-07 prot_P21589 [extracellular] + pmet_HMR_4252 [cytosol] => nicotinate D-ribonucleoside [cytosol] + Pi [cytosol]
   Genes: NT5E

58. (No7)
   9.6117e-07 prot_Q969T7 [extracellular] + pmet_HMR_4252 [cytosol] => nicotinate D-ribonucleoside [cytosol] + Pi [cytosol]
   Genes: NT5C3B

59. (No8)
   2.8607e-07 prot_Q9NYW8 [extracellular] + pmet_HMR_4252 [cytosol] => nicotinate D-ribonucleoside [cytosol] + Pi [cytosol]
   Genes: RBAK

60. (No9)
   9.6117e-07 prot_Q96P26 [extracellular] + pmet_HMR_4252 [cytosol] => nicotinate D-ribonucleoside [cytosol] + Pi [cytosol]
   Genes: NT5C1B

61. (No10)
   2.8607e-07 prot_Q9NPB1 [extracellular] + pmet_HMR_4252 [cytosol] => nicotinate D-ribonucleoside [cytosol] + Pi [cytosol]
   Genes: NT5M

62. (arm)
   ATP + H+ + nicotinamide D-ribonucleotide => pmet_HMR_4267  (mitochondria)
   Genes: NMNAT2 or NMNAT3 or NMNAT1

63. (No1)
   5.1536e-06 prot_Q9BZQ4 [extracellular] + pmet_HMR_4267 [mitochondria] => NAD+ [mitochondria] + PPi [mitochondria]
   Genes: NMNAT2

64. (No2)
   5.1536e-06 prot_Q96T66 [extracellular] + pmet_HMR_4267 [mitochondria] => NAD+ [mitochondria] + PPi [mitochondria]
   Genes: NMNAT3

65. (No3)
   5.1536e-06 prot_Q9HAN9 [extracellular] + pmet_HMR_4267 [mitochondria] => NAD+ [mitochondria] + PPi [mitochondria]
   Genes: NMNAT1

66. (arm)
   ATP + NAD+ => pmet_HMR_4268  (mitochondria)
   Genes: NADK or NADK2

67. (No1)
   pmet_HMR_4268 [mitochondria] + 0.00010365 prot_O95544 [extracellular] => ADP [mitochondria] + H+ [mitochondria] + NADP+ [mitochondria]
   Genes: NADK

68. (No2)
   pmet_HMR_4268 [mitochondria] + 0.00010365 prot_Q4G0N4 [extracellular] => ADP [mitochondria] + H+ [mitochondria] + NADP+ [mitochondria]
   Genes: NADK2

69. (arm)
   ATP + NAD+ => pmet_HMR_4269  (cytosol)
   Genes: NADK or NADK2

70. (No1)
   0.00010365 prot_O95544 [extracellular] + pmet_HMR_4269 [cytosol] => ADP [cytosol] + H+ [cytosol] + NADP+ [cytosol]
   Genes: NADK

71. (No2)
   0.00010365 prot_Q4G0N4 [extracellular] + pmet_HMR_4269 [cytosol] => ADP [cytosol] + H+ [cytosol] + NADP+ [cytosol]
   Genes: NADK2

72. (arm)
   H2O + NADP+ => pmet_HMR_4270  (cytosol)
   Genes: ACP3 or ACP5 or ACP4 or ACP1 or PXYLP1 or ACP6 or ACP7

73. (No1)
   9.6117e-07 prot_P15309 [extracellular] + pmet_HMR_4270 [cytosol] => NAD+ [cytosol] + Pi [cytosol]
   Genes: ACP3

74. (No2)
   pmet_HMR_4270 [cytosol] + 1.1574e-06 prot_P13686 [extracellular] => NAD+ [cytosol] + Pi [cytosol]
   Genes: ACP5

75. (No3)
   pmet_HMR_4270 [cytosol] + 1.1574e-06 prot_Q9BZG2 [extracellular] => NAD+ [cytosol] + Pi [cytosol]
   Genes: ACP4

76. (No4)
   1.0767e-06 prot_P24666 [extracellular] + pmet_HMR_4270 [cytosol] => NAD+ [cytosol] + Pi [cytosol]
   Genes: ACP1

77. (No5)
   pmet_HMR_4270 [cytosol] + 6.0386e-06 prot_Q8TE99 [extracellular] => NAD+ [cytosol] + Pi [cytosol]
   Genes: PXYLP1

78. (No6)
   pmet_HMR_4270 [cytosol] + 1.1574e-06 prot_Q9NPH0 [extracellular] => NAD+ [cytosol] + Pi [cytosol]
   Genes: ACP6

79. (No7)
   pmet_HMR_4270 [cytosol] + 1.1574e-06 prot_Q6ZNF0 [extracellular] => NAD+ [cytosol] + Pi [cytosol]
   Genes: ACP7

80. (arm)
   ATP + NAD+ => pmet_HMR_4279  (nucleus)
   Genes: NADK or NADK2

81. (No1)
   0.00010365 prot_O95544 [extracellular] + pmet_HMR_4279 [nucleus] => ADP [nucleus] + H+ [nucleus] + NADP+ [nucleus]
   Genes: NADK

82. (No2)
   0.00010365 prot_Q4G0N4 [extracellular] + pmet_HMR_4279 [nucleus] => ADP [nucleus] + H+ [nucleus] + NADP+ [nucleus]
   Genes: NADK2

83. (arm)
   H2O + NAD+ => pmet_HMR_7142  (extracellular)
   Genes: CD38 or BST1

84. (No1)
   pmet_HMR_7142 + 4.7975e-06 prot_P28907 => ADP-ribose + H+ + nicotinamide  (extracellular)
   Genes: CD38

85. (No2)
   pmet_HMR_7142 + 4.7975e-06 prot_Q10588 => ADP-ribose + H+ + nicotinamide  (extracellular)
   Genes: BST1

86. (arm)
   H2O + NAD+ => pmet_HMR_7143  (cytosol)
   Genes: CD38 or BST1

87. (No1)
   4.7975e-06 prot_P28907 [extracellular] + pmet_HMR_7143 [cytosol] => ADP-ribose [cytosol] + H+ [cytosol] + nicotinamide [cytosol]
   Genes: CD38

88. (No2)
   4.7975e-06 prot_Q10588 [extracellular] + pmet_HMR_7143 [cytosol] => ADP-ribose [cytosol] + H+ [cytosol] + nicotinamide [cytosol]
   Genes: BST1

89. (arm)
   L-arginine + NAD+ => pmet_HMR_7623  (cytosol)
   Genes: SIRT6 or ART4 or ART1 or ART3 or ART5

90. (No1)
   1.6614e-07 prot_Q8N6T7 [extracellular] + pmet_HMR_7623 [cytosol] => omega-N-(ADP-D-ribosyl)-L-arginine [cytosol] + H+ [cytosol] + nicotinamide [cytosol]
   Genes: SIRT6

91. (No2)
   pmet_HMR_7623 [cytosol] + 2.6205e-05 prot_Q93070 [extracellular] => omega-N-(ADP-D-ribosyl)-L-arginine [cytosol] + H+ [cytosol] + nicotinamide [cytosol]
   Genes: ART4

92. (No3)
   pmet_HMR_7623 [cytosol] + 2.6205e-05 prot_P52961 [extracellular] => omega-N-(ADP-D-ribosyl)-L-arginine [cytosol] + H+ [cytosol] + nicotinamide [cytosol]
   Genes: ART1

93. (No4)
   pmet_HMR_7623 [cytosol] + 2.6205e-05 prot_Q13508 [extracellular] => omega-N-(ADP-D-ribosyl)-L-arginine [cytosol] + H+ [cytosol] + nicotinamide [cytosol]
   Genes: ART3

94. (No5)
   pmet_HMR_7623 [cytosol] + 2.6205e-05 prot_Q96L15 [extracellular] => omega-N-(ADP-D-ribosyl)-L-arginine [cytosol] + H+ [cytosol] + nicotinamide [cytosol]
   Genes: ART5

95. (arm)
   L-arginine + H2O + NAD+ => pmet_HMR_7625  (cytosol)
   Genes: SIRT6 or ART4 or ART1 or ART3 or ART5

96. (No1)
   1.6614e-07 prot_Q8N6T7 [extracellular] + pmet_HMR_7625 [cytosol] => N(omega)-(ADP-D-ribosyl)-L-arginine [cytosol] + nicotinamide [cytosol]
   Genes: SIRT6

97. (No2)
   2.6205e-05 prot_Q93070 [extracellular] + pmet_HMR_7625 [cytosol] => N(omega)-(ADP-D-ribosyl)-L-arginine [cytosol] + nicotinamide [cytosol]
   Genes: ART4

98. (No3)
   2.6205e-05 prot_P52961 [extracellular] + pmet_HMR_7625 [cytosol] => N(omega)-(ADP-D-ribosyl)-L-arginine [cytosol] + nicotinamide [cytosol]
   Genes: ART1

99. (No4)
   2.6205e-05 prot_Q13508 [extracellular] + pmet_HMR_7625 [cytosol] => N(omega)-(ADP-D-ribosyl)-L-arginine [cytosol] + nicotinamide [cytosol]
   Genes: ART3

100. (No5)
   2.6205e-05 prot_Q96L15 [extracellular] + pmet_HMR_7625 [cytosol] => N(omega)-(ADP-D-ribosyl)-L-arginine [cytosol] + nicotinamide [cytosol]
   Genes: ART5

101. (arm)
   H2O + NADP+ => pmet_HMR_7627  (cytosol)
   Genes: CD38 or BST1

102. (No1)
   0.00016797 prot_P28907 [extracellular] + pmet_HMR_7627 [cytosol] => ADP-ribose-2-phosphate [cytosol] + H+ [cytosol] + nicotinamide [cytosol]
   Genes: CD38

103. (No2)
   0.00016797 prot_Q10588 [extracellular] + pmet_HMR_7627 [cytosol] => ADP-ribose-2-phosphate [cytosol] + H+ [cytosol] + nicotinamide [cytosol]
   Genes: BST1

104. (arm)
   H2O + NADP+ => pmet_HMR_8788  (extracellular)
   Genes: CD38 or BST1

105. (No1)
   0.00016797 prot_P28907 + pmet_HMR_8788 => ADP-ribose-2-phosphate + H+ + nicotinamide  (extracellular)
   Genes: CD38

106. (No2)
   0.00016797 prot_Q10588 + pmet_HMR_8788 => ADP-ribose-2-phosphate + H+ + nicotinamide  (extracellular)
   Genes: BST1

107. (No1)
   ATP [nucleus] + H+ [nucleus] + nicotinamide D-ribonucleotide [nucleus] + 5.1536e-06 prot_Q9HAN9 [extracellular] => NAD+ [nucleus] + PPi [nucleus]
   Genes: NMNAT1

108. Nicotinate-Nucleotide Adenylyltransferase, Mitochondrial (No1)
   ATP [mitochondria] + H+ [mitochondria] + nicotinate ribonucleotide [mitochondria] + 5.1536e-06 prot_Q96T66 [extracellular] => PPi [mitochondria] + deamido-NAD [mitochondria]
   Genes: NMNAT3

109. (arm)
   2 ferricytochrome B5 + H+ + NADH => pmet_HMR_3992  (cytosol)
   Genes: CYB5R4 or CYB5R3 or CYB5R1 or CYB5R2 or CYB5R5

110. (No1)
   pmet_HMR_3992 [cytosol] + 9.2593e-07 prot_Q7L1T6 [extracellular] => 2 ferrocytochrome B5 [cytosol] + NAD+ [cytosol]
   Genes: CYB5R4

111. (reversible) (arm)
   2 ferrocytochrome B5 + NAD+ => pmet_HMR_3992_REV  (cytosol)
   Genes: CYB5R4 or CYB5R3 or CYB5R1 or CYB5R2 or CYB5R5

112. (reversible) (No1)
   9.2593e-07 prot_Q7L1T6 [extracellular] + pmet_HMR_3992_REV [cytosol] => 2 ferricytochrome B5 [cytosol] + H+ [cytosol] + NADH [cytosol]
   Genes: CYB5R4

113. (reversible) (No2)
   9.2593e-07 prot_P00387 [extracellular] + pmet_HMR_3992_REV [cytosol] => 2 ferricytochrome B5 [cytosol] + H+ [cytosol] + NADH [cytosol]
   Genes: CYB5R3

114. (reversible) (No3)
   9.2593e-07 prot_Q9UHQ9 [extracellular] + pmet_HMR_3992_REV [cytosol] => 2 ferricytochrome B5 [cytosol] + H+ [cytosol] + NADH [cytosol]
   Genes: CYB5R1

115. (reversible) (No4)
   9.2593e-07 prot_Q6BCY4 [extracellular] + pmet_HMR_3992_REV [cytosol] => 2 ferricytochrome B5 [cytosol] + H+ [cytosol] + NADH [cytosol]
   Genes: CYB5R2

116. (reversible) (No5)
   9.2593e-07 prot_Q6IPT4 [extracellular] + pmet_HMR_3992_REV [cytosol] => 2 ferricytochrome B5 [cytosol] + H+ [cytosol] + NADH [cytosol]
   Genes: CYB5R5

117. (No2)
   pmet_HMR_3992 [cytosol] + 9.2593e-07 prot_P00387 [extracellular] => 2 ferrocytochrome B5 [cytosol] + NAD+ [cytosol]
   Genes: CYB5R3

118. (No3)
   pmet_HMR_3992 [cytosol] + 9.2593e-07 prot_Q9UHQ9 [extracellular] => 2 ferrocytochrome B5 [cytosol] + NAD+ [cytosol]
   Genes: CYB5R1

119. (No4)
   pmet_HMR_3992 [cytosol] + 9.2593e-07 prot_Q6BCY4 [extracellular] => 2 ferrocytochrome B5 [cytosol] + NAD+ [cytosol]
   Genes: CYB5R2

120. (No5)
   pmet_HMR_3992 [cytosol] + 9.2593e-07 prot_Q6IPT4 [extracellular] => 2 ferrocytochrome B5 [cytosol] + NAD+ [cytosol]
   Genes: CYB5R5

121. (No1)
   ATP [nucleus] + H+ [nucleus] + nicotinate ribonucleotide [nucleus] + 5.1536e-06 prot_Q9HAN9 [extracellular] => deamido-NAD [nucleus] + PPi [nucleus]
   Genes: NMNAT1

122. (No1)
   ATP [nucleus] + deamido-NAD [nucleus] + NH3 [nucleus] + 9.5785e-05 prot_Q6IA69 [extracellular] => AMP [nucleus] + NAD+ [nucleus] + PPi [nucleus]
   Genes: NADSYN1

123. (reversible) (No1)
   deamido-NAD [nucleus] + PPi [nucleus] + 5.1536e-06 prot_Q9HAN9 [extracellular] => ATP [nucleus] + H+ [nucleus] + nicotinate ribonucleotide [nucleus]
   Genes: NMNAT1

Genes: IDH1, IDH2, CYB5R4, CYB5R3, CYB5R1, CYB5R2, CYB5R5, HAAO, QPRT, ACP3, NT5C2, NT5C1A, NT5C3A, NT5C, NT5E, NT5C3B, RBAK, NT5C1B, NT5M, NT5C1B-RDH14, NMRK2, NMRK1, NAPRT, NUDT12, ENPP3, ENPP1, NMNAT2, NMNAT3, NMNAT1, NADSYN1, NAMPT, NADK, NADK2, ACP5, ACP4, ACP1, PXYLP1, ACP6, ACP7, PNP, CD38, BST1, SIRT6, ART4, ART1, ART3, ART5, NNMT, AOX1